Pathway: Biosynthesis of amino acids - Scophthalmus maximus (turbot)
KEGG pathway smau01230
Organism: Scophthalmus maximus (turbot) (Eukaryotes > Animals > Fishes > other Teleostei)
The steps and any description are KEGG's general ones. This genome's genes are matched to them by orthology.
Class: Pathway map

This map presents a modular architecture of the biosynthesis pathways of twenty amino acids, which may be viewed as consisting of the core part and its extensions. The core part is the KEGG module for conversion of three-carbon compounds from glyceraldehyde-3P to pyruvate, together with the pathways around serine and glycine. This KEGG module is the most conserved one in the KEGG MODULE database and is found in almost all the completely sequenced genomes. The extensions are the pathways containing the reaction modules RM001, RM033, RM032, and RM002 for biosynthesis of branched-chain amino acids (left) and basic amino acids (bottom), and the pathways for biosynthesis of histidine and aromatic amino acids (top right). It is interesting to note that the so-called essential amino acids that cannot be synthesized in human and other organisms generally appear in these extensions. Furthermore, the bottom extension of basic amino acids appears to be most divergent containing multiple pathways for lysine biosynthesis and multiple gene sets for arginine biosynthesis.

Glycolysis, core module involving three-carbon compounds (module M00002, complete in this genome):
1. Glycerone phosphate <=> D-Glyceraldehyde 3-phosphate. D-Glyceraldehyde 3-phosphate <=> Glycerone phosphate (R01015, EC 5.3.1.1). Catalysed by triosephosphate isomerase (TIM): 118292439, tpi1b (118315464).
2. D-Glyceraldehyde 3-phosphate <=> 3-Phospho-D-glyceroyl phosphate. D-Glyceraldehyde 3-phosphate + Orthophosphate + NAD+ <=> 3-Phospho-D-glyceroyl phosphate + NADH + H+ (R01061, EC 1.2.1.12). Catalysed by glyceraldehyde 3-phosphate dehydrogenase (phosphorylating): 118292265, gapdh (118315331).
3. 3-Phospho-D-glyceroyl phosphate <=> 3-Phospho-D-glycerate. ATP + 3-Phospho-D-glycerate <=> ADP + 3-Phospho-D-glyceroyl phosphate (R01512, EC 2.7.2.3). Catalysed by phosphoglycerate kinase: pgk1 (118300354).
4. 3-Phospho-D-glycerate <=> 2-Phospho-D-glycerate. 2-Phospho-D-glycerate <=> 3-Phospho-D-glycerate (R01518, EC 5.4.2.11). Catalysed by 2,3-bisphosphoglycerate-dependent phosphoglycerate mutase: 118284016, pgam2 (118285374), pgam1b (118312080).
5. 2-Phospho-D-glycerate <=> Phosphoenolpyruvate. 2-Phospho-D-glycerate <=> Phosphoenolpyruvate + H2O (R00658, EC 4.2.1.11). Catalysed by enolase 1/2/3: eno3 (118284605), 118292013, eno1b (118310078), 118315188, eno1a (118316411); enolase 4: eno4 (118283397).
6. Phosphoenolpyruvate => Pyruvate. ATP + Pyruvate <=> ADP + Phosphoenolpyruvate (R00200, EC 2.7.1.40). Catalysed by pyruvate kinase: pklr (118299781), pkma (118301868), 118315774.

Urea cycle (module M00029, complete in this genome):
1. Ammonia => Carbamoyl phosphate. 2 ATP + Ammonia + CO2 + H2O <=> 2 ADP + Orthophosphate + Carbamoyl phosphate (R00149, EC 6.3.4.16). Catalysed by carbamoyl-phosphate synthase (ammonia): cps1 (118282879).
2. Carbamoyl phosphate + L-Ornithine => L-Citrulline. Carbamoyl phosphate + L-Ornithine <=> Orthophosphate + L-Citrulline (R01398, EC 2.1.3.3). Catalysed by ornithine carbamoyltransferase: otc (118282556).
3. L-Citrulline + L-Aspartate => N-(L-Arginino)succinate. ATP + L-Citrulline + L-Aspartate <=> AMP + Diphosphate + N-(L-Arginino)succinate (R01954, EC 6.3.4.5). Catalysed by argininosuccinate synthase: ass1 (118285195).
4. N-(L-Arginino)succinate => L-Arginine + Fumarate. N-(L-Arginino)succinate <=> Fumarate + L-Arginine (R01086, EC 4.3.2.1). Catalysed by argininosuccinate lyase: asl (118300493).
5. L-Arginine => L-Ornithine + Urea. L-Arginine + H2O <=> L-Ornithine + Urea (R00551, EC 3.5.3.1). Catalysed by arginase: arg2 (118286310), arg1 (118287175).

Pentose phosphate pathway, non-oxidative phase, fructose-6P => ribose-5P (module M00007, complete in this genome):
1. D-Fructose 6-phosphate + D-Glyceraldehyde 3-phosphate <=> D-Erythrose 4-phosphate + D-Xylulose 5-phosphate (R01067, EC 2.2.1.1). Catalysed by transketolase: 118310144, tktb (118316693), 118317364.
2. D-Erythrose 4-phosphate + D-Fructose 6-phosphate <=> Sedoheptulose 7-phosphate + D-Glyceraldehyde 3-phosphate. Sedoheptulose 7-phosphate + D-Glyceraldehyde 3-phosphate <=> D-Erythrose 4-phosphate + D-Fructose 6-phosphate (R08575, EC 2.2.1.2). Catalysed by transaldolase: taldo1 (118302612).
3. Sedoheptulose 7-phosphate + D-Glyceraldehyde 3-phosphate <=> D-Ribose 5-phosphate + D-Xylulose 5-phosphate (R01641, EC 2.2.1.1). Catalysed by transketolase: 118310144, tktb, 118317364.
4. D-Xylulose 5-phosphate <=> D-Ribulose 5-phosphate. D-Ribulose 5-phosphate <=> D-Xylulose 5-phosphate (R01529, EC 5.1.3.1). Catalysed by ribulose-phosphate 3-epimerase: rpe (118320599).
5. D-Ribulose 5-phosphate <=> D-Ribose 5-phosphate. D-Ribose 5-phosphate <=> D-Ribulose 5-phosphate (R01056, EC 5.3.1.6). Catalysed by ribose 5-phosphate isomerase A: rpia (118286334).

Citrate cycle, first carbon oxidation, oxaloacetate => 2-oxoglutarate (module M00010, complete in this genome):
1. Oxaloacetate + Acetyl-CoA => Citrate. Citrate + CoA <=> Acetyl-CoA + H2O + Oxaloacetate (R00351, EC 2.3.3.1). Catalysed by citrate synthase: cs (118316434).
2. Citrate => Isocitrate. Citrate <=> cis-Aconitate + H2O (R01325, EC 4.2.1.3). Catalysed by aconitate hydratase: aco2 (118287066), 118288459, aco1 (118300962). Then: Isocitrate <=> cis-Aconitate + H2O (R01900, EC 4.2.1.3). Catalysed by aconitate hydratase: aco2, 118288459, aco1. Alternatively: Citrate <=> Isocitrate (R01324, EC 4.2.1.3). Catalysed by aconitate hydratase: aco2, 118288459, aco1.
3. Isocitrate => 2-Oxoglutarate. Isocitrate + NADP+ <=> Oxalosuccinate + NADPH + H+ (R01899, EC 1.1.1.42). Catalysed by isocitrate dehydrogenase: idh1 (118282842), 118302645, idh2 (118315284). Then: Oxalosuccinate <=> 2-Oxoglutarate + CO2 (R00268, EC 1.1.1.42). Catalysed by isocitrate dehydrogenase: idh1, 118302645, idh2. Alternatively: Isocitrate + NADP+ <=> 2-Oxoglutarate + CO2 + NADPH + H+ (R00267, EC 1.1.1.42). Catalysed by isocitrate dehydrogenase: idh1, 118302645, idh2. Alternatively: Isocitrate + NAD+ <=> 2-Oxoglutarate + CO2 + NADH + H+ (R00709, EC 1.1.1.41). Catalysed by isocitrate dehydrogenase (NAD+): 118301990, idh3b (118308977), idh3a (118315620), 118316526, idh3g (118317595).

Serine biosynthesis, glycerate-3P => serine (module M00020, complete in this genome):
1. 3-Phospho-D-glycerate <=> 3-Phosphonooxypyruvate. 3-Phospho-D-glycerate + NAD+ <=> 3-Phosphonooxypyruvate + NADH + H+ (R01513, EC 1.1.1.95). Catalysed by D-3-phosphoglycerate dehydrogenase / 2-oxoglutarate reductase: phgdh (118320479).
2. 3-Phosphonooxypyruvate <=> O-Phospho-L-serine. O-Phospho-L-serine + 2-Oxoglutarate <=> 3-Phosphonooxypyruvate + L-Glutamate (R04173, EC 2.6.1.52). Catalysed by phosphoserine aminotransferase: psat1 (118314171).
3. O-Phospho-L-serine => L-Serine. O-Phospho-L-serine + H2O <=> L-Serine + Orthophosphate (R00582, EC 3.1.3.3). Catalysed by phosphoserine phosphatase: psph (118299150).

Proline biosynthesis, glutamate => proline (module M00015, complete in this genome):
1. L-Glutamate => L-Glutamyl 5-phosphate. ATP + L-Glutamate <=> ADP + L-Glutamyl 5-phosphate (R00239, EC 2.7.2.11). Catalysed by delta-1-pyrroline-5-carboxylate synthetase: 118284043, aldh18a1 (118287918).
2. L-Glutamyl 5-phosphate => L-Glutamate 5-semialdehyde. L-Glutamate 5-semialdehyde + Orthophosphate + NADP+ <=> L-Glutamyl 5-phosphate + NADPH + H+ (R03313, EC 1.2.1.41). Catalysed by delta-1-pyrroline-5-carboxylate synthetase: 118284043, aldh18a1.
3. L-Glutamate 5-semialdehyde => (S)-1-Pyrroline-5-carboxylate. L-Glutamate 5-semialdehyde <=> (S)-1-Pyrroline-5-carboxylate + H2O (R03314). Non-enzymatic.
4. (S)-1-Pyrroline-5-carboxylate => L-Proline. L-Proline + NADP+ <=> (S)-1-Pyrroline-5-carboxylate + NADPH + H+ (R01251, EC 1.5.1.2). Catalysed by pyrroline-5-carboxylate reductase: pycr1a (118289331), pycr1b (118312862), pycr3 (118318837).

Cysteine biosynthesis, homocysteine + serine => cysteine (module M00338, complete in this genome):
1. L-Serine + L-Homocysteine => L-Cystathionine. L-Serine + L-Homocysteine <=> L-Cystathionine + H2O (R01290, EC 4.2.1.22). Catalysed by cystathionine beta-synthase: cbsa (118311295).
2. L-Cystathionine => L-Cysteine. L-Cystathionine + H2O <=> L-Cysteine + Ammonia + 2-Oxobutanoate (R01001, EC 4.4.1.1). Catalysed by cystathionine gamma-lyase: 118318328.

Further reactions:
3-Methyl-2-oxobutanoic acid <=> L-Valine. L-Valine + 2-Oxoglutarate <=> 3-Methyl-2-oxobutanoic acid + L-Glutamate (R01214, EC 2.6.1.42). Catalysed by branched-chain amino acid aminotransferase: bcat2 (118288632), bcat1 (118319256).
(S)-3-Methyl-2-oxopentanoic acid <=> L-Isoleucine. L-Isoleucine + 2-Oxoglutarate <=> (S)-3-Methyl-2-oxopentanoic acid + L-Glutamate (R02199, EC 2.6.1.42). Catalysed by branched-chain amino acid aminotransferase: bcat2, bcat1.
L-Homocysteine => L-Methionine. 5-Methyltetrahydrofolate + L-Homocysteine <=> Tetrahydrofolate + L-Methionine (R00946, EC 2.1.1.13). Catalysed by 5-methyltetrahydrofolate--homocysteine methyltransferase: mtr (118287625).
L-Glutamate => N-Acetyl-L-glutamate. Acetyl-CoA + L-Glutamate <=> CoA + N-Acetyl-L-glutamate (R00259, EC 2.3.1.1). Catalysed by N-acetylglutamate synthase: nags (118289027).
L-Threonine => 2-Oxobutanoate. L-Threonine <=> 2-Oxobutanoate + Ammonia (R00996, EC 4.3.1.19). Catalysed by threonine dehydratase: 118283785; L-serine/L-threonine ammonia-lyase: sdsl (118286532), 118313954.
L-Methionine => S-Adenosyl-L-methionine. Orthophosphate + Diphosphate + S-Adenosyl-L-methionine <=> ATP + L-Methionine + H2O (R00177, EC 2.5.1.6). Catalysed by S-adenosylmethionine synthetase: mat1a (118283337), mat2aa (118285212), 118287806, mat2b (118300842), mat2ab (118314096).
N-Acetylornithine => L-Ornithine. N-Acetylornithine + H2O <=> Acetate + L-Ornithine (R00669, EC 3.5.1.14). Catalysed by aminoacylase: 118309321.
D-Fructose 6-phosphate <=> D-Fructose 1,6-bisphosphate. ATP + D-Fructose 6-phosphate <=> ADP + D-Fructose 1,6-bisphosphate (R00756, EC 2.7.1.11). Catalysed by 6-phosphofructokinase 1: pfkla (118282489), pfkpa (118291136), pfkmb (118309995), 118311281, pfkma (118316220).
D-Fructose 1,6-bisphosphate <=> D-Glyceraldehyde 3-phosphate. D-Fructose 1,6-bisphosphate <=> Glycerone phosphate + D-Glyceraldehyde 3-phosphate (R01068, EC 4.1.2.13). Catalysed by fructose-bisphosphate aldolase, class I: aldoab (118287145), aldoca (118299242), aldocb (118300890), aldob (118319264).
Phenylpyruvate => L-Phenylalanine. L-Phenylalanine + 2-Oxoglutarate <=> Phenylpyruvate + L-Glutamate (R00694, EC 2.6.1.1). Catalysed by aspartate aminotransferase, cytoplasmic: got1 (118284008), 118312876, got1l1 (118314317); aspartate aminotransferase, mitochondrial: 118301809.
3-(4-Hydroxyphenyl)pyruvate => L-Tyrosine. L-Tyrosine + 2-Oxoglutarate <=> 3-(4-Hydroxyphenyl)pyruvate + L-Glutamate (R00734, EC 2.6.1.1). Catalysed by aspartate aminotransferase, cytoplasmic: got1, 118312876, got1l1; aspartate aminotransferase, mitochondrial: 118301809.
D-Ribose 5-phosphate => 5-Phospho-alpha-D-ribose 1-diphosphate. ATP + D-Ribose 5-phosphate <=> AMP + 5-Phospho-alpha-D-ribose 1-diphosphate (R01049, EC 2.7.6.1). Catalysed by ribose-phosphate pyrophosphokinase: prps1b (118319444), 118320558.
Pyruvate => Oxaloacetate. ATP + Pyruvate + HCO3- <=> ADP + Orthophosphate + Oxaloacetate (R00344, EC 6.4.1.1). Catalysed by pyruvate carboxylase: pcxb (118300096).
L-Aspartate <=> Oxaloacetate. L-Aspartate + 2-Oxoglutarate <=> Oxaloacetate + L-Glutamate (R00355, EC 2.6.1.1). Catalysed by aspartate aminotransferase, cytoplasmic: got1, 118312876, got1l1; aspartate aminotransferase, mitochondrial: 118301809.
L-Aspartate => L-Asparagine. ATP + L-Aspartate + L-Glutamine + H2O <=> AMP + Diphosphate + L-Asparagine + L-Glutamate (R00578, EC 6.3.5.4). Catalysed by asparagine synthase (glutamine-hydrolysing): asns (118292302).
L-Glutamate => L-Glutamine. ATP + L-Glutamate + Ammonia <=> ADP + Orthophosphate + L-Glutamine (R00253, EC 6.3.1.2). Catalysed by glutamine synthetase: 118284839, 118311494, glulb (118317954).
L-Threonine <=> Glycine. L-Threonine <=> Glycine + Acetaldehyde (R00751, EC 4.1.2.48). Catalysed by threonine aldolase: 118287877, 118287878.
Glycine <=> L-Serine. 5,10-Methylenetetrahydrofolate + Glycine + H2O <=> Tetrahydrofolate + L-Serine (R00945, EC 2.1.2.1). Catalysed by glycine hydroxymethyltransferase: shmt1 (118288511), shmt2 (118309405).
L-Serine => Pyruvate. L-Serine <=> Pyruvate + Ammonia (R00220, EC 4.3.1.17, 4.3.1.19). Catalysed by threonine dehydratase: 118283785; L-serine/L-threonine ammonia-lyase: sdsl, 118313954.
2-Oxoglutarate <=> L-Glutamate. L-Alanine + 2-Oxoglutarate <=> Pyruvate + L-Glutamate (R00258, EC 2.6.1.2). Catalysed by alanine transaminase: si:ch211-217a12.1 (118290973), gpt (118310255), 118310626, 118318705.
(S)-1-Pyrroline-5-carboxylate => L-Proline. L-Proline + NAD+ <=> (S)-1-Pyrroline-5-carboxylate + NADH + H+ (R01248, EC 1.5.1.2). Catalysed by pyrroline-5-carboxylate reductase: pycr1a, pycr1b, pycr3.
L-Phenylalanine => L-Tyrosine. Tetrahydrobiopterin + L-Phenylalanine + Oxygen <=> Dihydrobiopterin + L-Tyrosine + H2O (R01795, EC 1.14.16.1). Catalysed by phenylalanine-4-hydroxylase: pah (118293231).
L-Leucine <=> 4-Methyl-2-oxopentanoate. L-Leucine + 2-Oxoglutarate <=> 4-Methyl-2-oxopentanoate + L-Glutamate (R01090, EC 2.6.1.42). Catalysed by branched-chain amino acid aminotransferase: bcat2, bcat1.

Modules complete in this genome:
Serine biosynthesis, glycerate-3P => serine (M00020)
Urea cycle (M00029)
Cysteine biosynthesis, homocysteine + serine => cysteine (M00338)
Citrate cycle, first carbon oxidation, oxaloacetate => 2-oxoglutarate (M00010)
Glycolysis, core module involving three-carbon compounds (M00002)
PRPP biosynthesis, ribose-5P => PRPP (M00005)
Pentose phosphate pathway, non-oxidative phase, fructose-6P => ribose-5P (M00007)
Proline biosynthesis, glutamate => proline (M00015)
Arginine biosynthesis, ornithine => arginine (M00844)
